AGORA2 Bacteroides nov ERR1022361: Nucleotide salvage pathway
Organism: Bacteroides nov ERR1022361
4 reactions and 3 genes.

1. Adenine Phosphoribosyltransferase (ADPT), EC 2.4.2.7, 2.4.2.8
   Adenine + 5-Phospho-alpha-D-ribose 1-diphosphate => AMP + Diphosphate  (cytosol)
   Genes: ERR1022361.contigs.RAST.CDS.3068
   Rhea 16612; KEGG R00190; MetaNetX MNXR95482

2. Guanine Phosphoribosyltransferase (GUAPRT), EC 2.4.2.22, 2.4.2.7, 2.4.2.8
   Guanine + 5-Phospho-alpha-D-ribose 1-diphosphate => GMP + Diphosphate  (cytosol)
   Genes: ERR1022361.contigs.RAST.CDS.611
   Rhea 25427; KEGG R01229; MetaNetX MNXR100409

3. Hypoxanthine Phosphoribosyltransferase (Hypoxanthine) (HXPRT), EC 2.4.2.8
   Hypoxanthine + 5-Phospho-alpha-D-ribose 1-diphosphate => IMP + Diphosphate  (cytosol)
   Genes: ERR1022361.contigs.RAST.CDS.611
   Rhea 17976; KEGG R01132; MetaNetX MNXR100752

4. uracil phosphoribosyltransferase (UPPRT), EC 2.4.2.9
   5-Phospho-alpha-D-ribose 1-diphosphate + uracil => Diphosphate + UMP  (cytosol)
   Genes: unknown gene and ERR1022361.contigs.RAST.CDS.1846
   KEGG R00966; MetaNetX MNXR105142

Genes: ERR1022361.contigs.RAST.CDS.3068, ERR1022361.contigs.RAST.CDS.611, ERR1022361.contigs.RAST.CDS.1846